Pathway: Metabolic pathways - Empedobacter haloabium (part 2 of 8)
KEGG pathway ehb01100
Organism: Empedobacter haloabium (Prokaryotes > Bacteria > Betaproteobacteria > unclassified Telluria group)
Derived from the reference map by orthology, which does not show that the pathway is active here.

[Riboflavin biosynthesis, plants and bacteria, GTP => riboflavin/FMN/FAD (module M00125, complete in this genome)]
4) 5-Amino-6-(5'-phospho-D-ribitylamino)uracil <=> 5-Amino-6-(1-D-ribitylamino)uracil. 5-Amino-6-(5'-phospho-D-ribitylamino)uracil + H2O <=> 5-Amino-6-(1-D-ribitylamino)uracil + Orthophosphate (R07280, EC 3.1.3.104). Catalysed by FMN hydrolase / 5-amino-6-(5-phospho-D-ribitylamino)uracil phosphatase: E7V67_000790.
5) New starting compound: D-Ribulose 5-phosphate <=> L-3,4-Dihydroxybutan-2-one 4-phosphate. D-Ribulose 5-phosphate <=> L-3,4-Dihydroxybutan-2-one 4-phosphate + Formate (R07281, EC 4.1.99.12). Catalysed by 3,4-dihydroxy 2-butanone 4-phosphate synthase: ribB (E7V67_017780); 3,4-dihydroxy 2-butanone 4-phosphate synthase / GTP cyclohydrolase II: ribBA.
6) 5-Amino-6-(1-D-ribitylamino)uracil + L-3,4-Dihydroxybutan-2-one 4-phosphate <=> 6,7-Dimethyl-8-(D-ribityl)lumazine. 5-Amino-6-(1-D-ribitylamino)uracil + L-3,4-Dihydroxybutan-2-one 4-phosphate <=> 6,7-Dimethyl-8-(D-ribityl)lumazine + 2 H2O + Orthophosphate (R04457, EC 2.5.1.78). Catalysed by 6,7-dimethyl-8-ribityllumazine synthase: ribH (E7V67_007750).
7) 6,7-Dimethyl-8-(D-ribityl)lumazine <=> Riboflavin. 2 6,7-Dimethyl-8-(D-ribityl)lumazine <=> Riboflavin + 5-Amino-6-(1-D-ribitylamino)uracil (R00066, EC 2.5.1.9). Catalysed by riboflavin synthase: E7V67_007670.
8) Riboflavin <=> FMN. ATP + Riboflavin <=> ADP + FMN (R00549, EC 2.7.1.26). Catalysed by riboflavin kinase / FMN adenylyltransferase: E7V67_020835.
9) FMN <=> FAD. ATP + FMN <=> Diphosphate + FAD (R00161, EC 2.7.7.2). Catalysed by riboflavin kinase / FMN adenylyltransferase: E7V67_020835.

[Histidine biosynthesis, PRPP => histidine (module M00026, complete in this genome)]
1) 5-Phospho-alpha-D-ribose 1-diphosphate <=> 1-(5-Phospho-D-ribosyl)-ATP. 1-(5-Phospho-D-ribosyl)-ATP + Diphosphate <=> ATP + 5-Phospho-alpha-D-ribose 1-diphosphate (R01071, EC 2.4.2.17). Catalysed by ATP phosphoribosyltransferase: hisG (E7V67_026310); ATP phosphoribosyltransferase regulatory subunit: E7V67_018880.
2) 1-(5-Phospho-D-ribosyl)-ATP <=> Phosphoribosyl-AMP. 1-(5-Phospho-D-ribosyl)-ATP + H2O <=> Phosphoribosyl-AMP + Diphosphate (R04035, EC 3.6.1.31). Catalysed by phosphoribosyl-ATP pyrophosphohydrolase: E7V67_026265.
3) Phosphoribosyl-AMP <=> 5-(5-Phospho-D-ribosylaminoformimino)-1-(5-phosphoribosyl)-imidazole-4-carboxamide. Phosphoribosyl-AMP + H2O <=> 5-(5-Phospho-D-ribosylaminoformimino)-1-(5-phosphoribosyl)-imidazole-4-carboxamide (R04037, EC 3.5.4.19). Catalysed by phosphoribosyl-AMP cyclohydrolase: hisI (E7V67_026270).
4) 5-(5-Phospho-D-ribosylaminoformimino)-1-(5-phosphoribosyl)-imidazole-4-carboxamide <=> N-(5'-Phospho-D-1'-ribulosylformimino)-5-amino-1-(5''-phospho-D-ribosyl)-4-imidazolecarboxamide (R04640, EC 5.3.1.16). Catalysed by phosphoribosylformimino-5-aminoimidazole carboxamide ribotide isomerase: hisA (E7V67_026280).
5) N-(5'-Phospho-D-1'-ribulosylformimino)-5-amino-1-(5''-phospho-D-ribosyl)-4-imidazolecarboxamide <=> D-erythro-1-(Imidazol-4-yl)glycerol 3-phosphate. N-(5'-Phospho-D-1'-ribulosylformimino)-5-amino-1-(5''-phospho-D-ribosyl)-4-imidazolecarboxamide + L-Glutamine <=> D-erythro-1-(Imidazol-4-yl)glycerol 3-phosphate + 1-(5'-Phosphoribosyl)-5-amino-4-imidazolecarboxamide + L-Glutamate (R04558, EC 4.3.2.10). Catalysed by imidazole glycerol-phosphate synthase subunit HisF: hisF (E7V67_026275); imidazole glycerol-phosphate synthase subunit HisH: hisH (E7V67_026285).
6) D-erythro-1-(Imidazol-4-yl)glycerol 3-phosphate <=> 3-(Imidazol-4-yl)-2-oxopropyl phosphate. D-erythro-1-(Imidazol-4-yl)glycerol 3-phosphate <=> 3-(Imidazol-4-yl)-2-oxopropyl phosphate + H2O (R03457, EC 4.2.1.19). Catalysed by imidazoleglycerol-phosphate dehydratase: hisB (E7V67_026290).
7) 3-(Imidazol-4-yl)-2-oxopropyl phosphate <=> L-Histidinol phosphate. L-Histidinol phosphate + 2-Oxoglutarate <=> 3-(Imidazol-4-yl)-2-oxopropyl phosphate + L-Glutamate (R03243, EC 2.6.1.9). Catalysed by histidinol-phosphate aminotransferase: hisC (E7V67_006395), hisC (E7V67_026295).
8) L-Histidinol phosphate <=> L-Histidinol. Reaction R03013. No gene is listed for this step.
9) L-Histidinol <=> L-Histidinal. L-Histidinol + NAD+ <=> L-Histidinal + NADH + H+ (R03012, EC 1.1.1.23). Catalysed by histidinol dehydrogenase: hisD (E7V67_026305).
10) L-Histidinal <=> L-Histidine. L-Histidinal + H2O + NAD+ <=> L-Histidine + NADH + H+ (R01163, EC 1.1.1.23). Catalysed by histidinol dehydrogenase: hisD.

[Gluconeogenesis, oxaloacetate => fructose-6P (module M00003, complete in this genome)]
1) Oxaloacetate <=> Phosphoenolpyruvate. GTP + Oxaloacetate <=> GDP + Phosphoenolpyruvate + CO2 (R00431, EC 4.1.1.32). Catalysed by phosphoenolpyruvate carboxykinase (GTP): E7V67_025975. Alternatively: ITP + Oxaloacetate <=> IDP + Phosphoenolpyruvate + CO2 (R00726, EC 4.1.1.32). Catalysed by phosphoenolpyruvate carboxykinase (GTP): E7V67_025975.
2) Phosphoenolpyruvate <=> 2-Phospho-D-glycerate. Reaction R00658 (eno), as in step 9 of module M00001.
3) 2-Phospho-D-glycerate <=> 3-Phospho-D-glycerate. Reaction R01518 (gpmA, E7V67_003460), as in step 8 of module M00001.
4) 3-Phospho-D-glycerate <=> 3-Phospho-D-glyceroyl phosphate. Reaction R01512 (E7V67_001655), as in step 7 of module M00001.
5) 3-Phospho-D-glyceroyl phosphate <=> D-Glyceraldehyde 3-phosphate. Reaction R01061 (gap), as in step 6 of module M00001.
6) D-Glyceraldehyde 3-phosphate <=> Glycerone phosphate. Reaction R01015 (tpiA), as in step 5 of module M00001.
7) Glycerone phosphate + D-Glyceraldehyde 3-phosphate <=> D-Fructose 1,6-bisphosphate. Reaction R01068 (fba), as in step 4 of module M00001.
8) D-Fructose 1,6-bisphosphate <=> D-Fructose 6-phosphate. D-Fructose 1,6-bisphosphate + H2O <=> D-Fructose 6-phosphate + Orthophosphate (R00762, EC 3.1.3.11). Catalysed by fructose-1,6-bisphosphatase I: E7V67_021800.

[Ubiquinone biosynthesis, prokaryotes, chorismate (+ polyprenyl-PP) => ubiquinol (module M00117, complete in this genome)]
1) Chorismate <=> 4-Hydroxybenzoate. 4-Hydroxybenzoate + Pyruvate <=> Chorismate (R01302, EC 4.1.3.40). Catalysed by chorismate lyase: E7V67_002740.
2) 4-Hydroxybenzoate + all-trans-Polyprenyl diphosphate <=> 4-Hydroxy-3-polyprenylbenzoate. all-trans-Polyprenyl diphosphate + 4-Hydroxybenzoate <=> 4-Hydroxy-3-polyprenylbenzoate + Diphosphate (R05000, EC 2.5.1.39). Catalysed by 4-hydroxybenzoate polyprenyltransferase: ubiA (E7V67_003795).
3) 4-Hydroxy-3-polyprenylbenzoate <=> 2-Polyprenylphenol. 2-Polyprenylphenol + CO2 <=> 4-Hydroxy-3-polyprenylbenzoate (R04985, EC 4.1.1.98). Catalysed by 4-hydroxy-3-polyprenylbenzoate decarboxylase: ubiD (E7V67_007765); flavin prenyltransferase: E7V67_026415.
4) 2-Polyprenylphenol <=> 2-Polyprenyl-6-hydroxyphenol. 2-Polyprenylphenol + NADPH + H+ + Oxygen <=> 2-Polyprenyl-6-hydroxyphenol + NADP+ + H2O (R08768, EC 1.14.13.240). Catalysed by 2-polyprenylphenol 6-hydroxylase: E7V67_023175.
5) 2-Polyprenyl-6-hydroxyphenol <=> 2-Polyprenyl-6-methoxyphenol. 2-Polyprenyl-6-hydroxyphenol + S-Adenosyl-L-methionine <=> 2-Polyprenyl-6-methoxyphenol + S-Adenosyl-L-homocysteine (R08769, EC 2.1.1.222). Catalysed by 2-polyprenyl-6-hydroxyphenyl methylase / 3-demethylubiquinone-9 3-methyltransferase: ubiG (E7V67_006370).
6) 2-Polyprenyl-6-methoxyphenol <=> 2-Methoxy-6-all-trans-polyprenyl-1,4-benzoquinol. 2-Polyprenyl-6-methoxyphenol + Oxygen <=> 2-Methoxy-6-all-trans-polyprenyl-1,4-benzoquinol + H2O (R12658, EC 1.14.13.-). Catalysed by 2-octaprenyl-6-methoxyphenol hydroxylase: E7V67_000735.
7) 2-Methoxy-6-all-trans-polyprenyl-1,4-benzoquinol <=> 5-Methoxy-2-methyl-3-(all-trans-polyprenyl)benzene-1,4-diol. S-Adenosyl-L-methionine + 2-Methoxy-6-all-trans-polyprenyl-1,4-benzoquinol <=> S-Adenosyl-L-homocysteine + 5-Methoxy-2-methyl-3-(all-trans-polyprenyl)benzene-1,4-diol (R09737, EC 2.1.1.201). Catalysed by demethylmenaquinone methyltransferase / 2-methoxy-6-polyprenyl-1,4-benzoquinol methylase: ubiE (E7V67_023810).
8) 5-Methoxy-2-methyl-3-(all-trans-polyprenyl)benzene-1,4-diol <=> 3-Demethylubiquinol. 5-Methoxy-2-methyl-3-(all-trans-polyprenyl)benzene-1,4-diol + Reduced acceptor + Oxygen <=> 3-Demethylubiquinol + Acceptor + H2O (R12067, EC 1.14.99.60). Catalysed by 3-demethoxyubiquinol 3-hydroxylase: coq7 (E7V67_003370).
9) 3-Demethylubiquinol <=> Ubiquinol. S-Adenosyl-L-methionine + 3-Demethylubiquinol <=> S-Adenosyl-L-homocysteine + Ubiquinol (R12657, EC 2.1.1.64). Catalysed by 2-polyprenyl-6-hydroxyphenyl methylase / 3-demethylubiquinone-9 3-methyltransferase: ubiG.

[Deoxyribonucleotide biosynthesis, ADP/GDP/CDP/UDP => dATP/dGTP/dCTP/dUTP (module M00053, complete in this genome)]
1) ADP <=> dADP. dADP + Thioredoxin disulfide + H2O <=> Thioredoxin + ADP (R02017, EC 1.17.4.1). Catalysed by ribonucleoside-diphosphate reductase alpha chain: E7V67_002655; ribonucleoside-diphosphate reductase beta chain: E7V67_002660.
2) dADP <=> dATP. ATP + dADP <=> ADP + dATP (R01137, EC 2.7.4.6). Catalysed by nucleoside-diphosphate kinase: ndk (E7V67_018945).
3) New starting compound: GDP <=> dGDP. dGDP + Thioredoxin disulfide + H2O <=> GDP + Thioredoxin (R02019, EC 1.17.4.1). Catalysed by ribonucleoside-diphosphate reductase alpha chain: E7V67_002655; ribonucleoside-diphosphate reductase beta chain: E7V67_002660.
4) dGDP <=> dGTP. ATP + dGDP <=> ADP + dGTP (R01857, EC 2.7.4.6). Catalysed by nucleoside-diphosphate kinase: ndk.
5) New starting compound: CDP <=> dCDP. dCDP + Thioredoxin disulfide + H2O <=> Thioredoxin + CDP (R02024, EC 1.17.4.1). Catalysed by ribonucleoside-diphosphate reductase alpha chain: E7V67_002655; ribonucleoside-diphosphate reductase beta chain: E7V67_002660.
6) dCDP <=> dCTP. ATP + dCDP <=> ADP + dCTP (R02326, EC 2.7.4.6). Catalysed by nucleoside-diphosphate kinase: ndk.
7) New starting compound: UDP <=> dUDP. dUDP + Thioredoxin disulfide + H2O <=> Thioredoxin + UDP (R02018, EC 1.17.4.1). Catalysed by ribonucleoside-diphosphate reductase alpha chain: E7V67_002655; ribonucleoside-diphosphate reductase beta chain: E7V67_002660.
8) dUDP <=> dUTP. ATP + dUDP <=> ADP + dUTP (R02331, EC 2.7.4.6). Catalysed by nucleoside-diphosphate kinase: ndk.

[Ubiquinone biosynthesis, O2-independent, prokaryotes, chorismate (+ polyprenyl-PP) => ubiquinol (module M00989, complete in this genome)]
1) Chorismate <=> 4-Hydroxybenzoate. Reaction R01302 (E7V67_002740), as in step 1 of module M00117.
2) 4-Hydroxybenzoate + all-trans-Polyprenyl diphosphate <=> 4-Hydroxy-3-polyprenylbenzoate. Reaction R05000 (ubiA), as in step 2 of module M00117.
3) 4-Hydroxy-3-polyprenylbenzoate <=> 2-Polyprenylphenol. Reaction R04985 (ubiD, E7V67_026415), as in step 3 of module M00117.
4) 2-Polyprenylphenol <=> 2-Polyprenyl-6-hydroxyphenol. 2-Polyprenylphenol + Prephenate + Acceptor <=> 2-Polyprenyl-6-hydroxyphenol + Phenylpyruvate + CO2 + Reduced acceptor (R13439, EC 1.97.1.15). Catalysed by 2-(all-trans-polyprenyl)phenol 6-hydroxylase (prephenate) UbiU: E7V67_014395; 2-(all-trans-polyprenyl)phenol 6-hydroxylase (prephenate) UbiV: E7V67_014390.
5) 2-Polyprenyl-6-hydroxyphenol <=> 2-Polyprenyl-6-methoxyphenol. Reaction R08769 (ubiG), as in step 5 of module M00117.
6) 2-Polyprenyl-6-methoxyphenol <=> 2-Methoxy-6-all-trans-polyprenyl-1,4-benzoquinol. 2-Polyprenyl-6-methoxyphenol + Prephenate + Acceptor <=> 2-Methoxy-6-all-trans-polyprenyl-1,4-benzoquinol + Phenylpyruvate + CO2 + Reduced acceptor (R13440, EC 1.97.1.15). Catalysed by 2-(all-trans-polyprenyl)phenol 6-hydroxylase (prephenate) UbiU: E7V67_014395; 2-(all-trans-polyprenyl)phenol 6-hydroxylase (prephenate) UbiV: E7V67_014390.
7) 2-Methoxy-6-all-trans-polyprenyl-1,4-benzoquinol <=> 5-Methoxy-2-methyl-3-(all-trans-polyprenyl)benzene-1,4-diol. Reaction R09737 (ubiE), as in step 7 of module M00117.
8) 5-Methoxy-2-methyl-3-(all-trans-polyprenyl)benzene-1,4-diol <=> 3-Demethylubiquinol. 5-Methoxy-2-methyl-3-(all-trans-polyprenyl)benzene-1,4-diol + Prephenate + Acceptor <=> 3-Demethylubiquinol + Phenylpyruvate + CO2 + Reduced acceptor (R13441, EC 1.97.1.15). Catalysed by 2-(all-trans-polyprenyl)phenol 6-hydroxylase (prephenate) UbiU: E7V67_014395; 2-(all-trans-polyprenyl)phenol 6-hydroxylase (prephenate) UbiV: E7V67_014390.
9) 3-Demethylubiquinol <=> Ubiquinol. Reaction R12657 (ubiG), as in step 9 of module M00117.

[PreQ1 biosynthesis, GTP => 7-Aminomethyl-7-deazaguanine (module M00988, complete in this genome)]
1) GTP <=> Formamidopyrimidine nucleoside triphosphate. Reaction R00428 (folE), as in step 1 of module M00126.
2) Formamidopyrimidine nucleoside triphosphate <=> 2,5-Diaminopyrimidine nucleoside triphosphate. Reaction R05046 (folE), as in step 2 of module M00126.
3) 2,5-Diaminopyrimidine nucleoside triphosphate <=> 2,5-Diamino-6-(5'-triphosphoryl-3',4'-trihydroxy-2'-oxopentyl)-amino-4-oxopyrimidine. Reaction R05048 (folE), as in step 3 of module M00126.
4) 2,5-Diamino-6-(5'-triphosphoryl-3',4'-trihydroxy-2'-oxopentyl)-amino-4-oxopyrimidine <=> 7,8-Dihydroneopterin 3'-triphosphate. Reaction R04639 (folE), as in step 4 of module M00126.
5) 7,8-Dihydroneopterin 3'-triphosphate <=> 6-Carboxy-5,6,7,8-tetrahydropterin. 7,8-Dihydroneopterin 3'-triphosphate + H2O <=> 6-Carboxy-5,6,7,8-tetrahydropterin + Acetaldehyde + Triphosphate (R09959, EC 4.1.2.50). Catalysed by 6-pyruvoyltetrahydropterin/6-carboxytetrahydropterin synthase: queD (E7V67_012855).
6) 6-Carboxy-5,6,7,8-tetrahydropterin <=> 7-Carboxy-7-carbaguanine. 6-Carboxy-5,6,7,8-tetrahydropterin <=> 7-Carboxy-7-carbaguanine + Ammonia (R10002, EC 4.3.99.3). Catalysed by 7-carboxy-7-deazaguanine synthase: queE (E7V67_012850).
7) 7-Carboxy-7-carbaguanine <=> 7-Cyano-7-carbaguanine. 2 ATP + Ammonia + 7-Carboxy-7-carbaguanine <=> 2 AMP + 2 Diphosphate + 7-Cyano-7-carbaguanine (R09978, EC 6.3.4.20). Catalysed by 7-cyano-7-deazaguanine synthase: queC (E7V67_023545).
8) 7-Cyano-7-carbaguanine <=> 7-Aminomethyl-7-carbaguanine. 7-Aminomethyl-7-carbaguanine + 2 NADP+ <=> 7-Cyano-7-carbaguanine + 2 NADPH + 2 H+ (R07605, EC 1.7.1.13). Catalysed by 7-cyano-7-deazaguanine reductase: queF (E7V67_023865).

[Methylcitrate cycle (module M00982, complete in this genome)]
1) Oxaloacetate + Propanoyl-CoA <=> 2-Methylcitrate. 2-Methylcitrate + CoA <=> Propanoyl-CoA + Oxaloacetate + H2O (R00931, EC 2.3.3.5). Catalysed by 2-methylcitrate synthase: prpC.
2) 2-Methylcitrate <=> 2-Methyl-trans-aconitate. 2-Methylcitrate <=> 2-Methyl-trans-aconitate + H2O (R11263, EC 4.2.1.117). Catalysed by 2-methylcitrate dehydratase (2-methyl-trans-aconitate forming): acnD (E7V67_007110).
3) 2-Methyl-trans-aconitate <=> (Z)-But-2-ene-1,2,3-tricarboxylate (R11264, EC 5.3.3.-). Catalysed by 2-methylaconitate isomerase: prpF (E7V67_007115).
4) (Z)-But-2-ene-1,2,3-tricarboxylate <=> (2S,3R)-3-Hydroxybutane-1,2,3-tricarboxylate. (2S,3R)-3-Hydroxybutane-1,2,3-tricarboxylate <=> (Z)-But-2-ene-1,2,3-tricarboxylate + H2O (R04425, EC 4.2.1.99). Catalysed by aconitate hydratase A / 2-methylisocitrate dehydratase: acnA.
5) (2S,3R)-3-Hydroxybutane-1,2,3-tricarboxylate <=> Succinate. (2S,3R)-3-Hydroxybutane-1,2,3-tricarboxylate <=> Pyruvate + Succinate (R00409, EC 4.1.3.30). Catalysed by isocitrate/methylisocitrate lyase: E7V67_014755, E7V67_017300; methylisocitrate lyase: prpB (E7V67_007100).
6) Succinate <=> Fumarate. Reaction R02164 (sdhA, E7V67_019085, sdhC, sdhD), as in step 8 of module M00009.
7) Fumarate <=> (S)-Malate. Reaction R01082 (E7V67_005425, fumC), as in step 9 of module M00009.
8) (S)-Malate <=> Oxaloacetate. Reaction R00342 (E7V67_019110), as in step 10 of module M00009.

[Shikimate pathway, phosphoenolpyruvate + erythrose-4P => chorismate (module M00022, complete in this genome)]
1) Phosphoenolpyruvate + D-Erythrose 4-phosphate <=> 2-Dehydro-3-deoxy-D-arabino-heptonate 7-phosphate. Phosphoenolpyruvate + D-Erythrose 4-phosphate + H2O <=> 2-Dehydro-3-deoxy-D-arabino-heptonate 7-phosphate + Orthophosphate (R01826, EC 2.5.1.54). Catalysed by 3-deoxy-7-phosphoheptulonate synthase: aroG (E7V67_005175), E7V67_022685.
2) 2-Dehydro-3-deoxy-D-arabino-heptonate 7-phosphate <=> 3-Dehydroquinate. 2-Dehydro-3-deoxy-D-arabino-heptonate 7-phosphate <=> 3-Dehydroquinate + Orthophosphate (R03083, EC 4.2.3.4). Catalysed by shikimate kinase / 3-dehydroquinate synthase: aroKB (E7V67_024185).
3) 3-Dehydroquinate <=> 3-Dehydroshikimate. 3-Dehydroquinate <=> 3-Dehydroshikimate + H2O (R03084, EC 4.2.1.10). Catalysed by 3-dehydroquinate dehydratase II: aroQ (E7V67_002715).
4) 3-Dehydroshikimate <=> Shikimate. Shikimate + NADP+ <=> 3-Dehydroshikimate + NADPH + H+ (R02413, EC 1.1.1.25). Catalysed by shikimate dehydrogenase: aroE (E7V67_002755).
5) Shikimate <=> Shikimate 3-phosphate. ATP + Shikimate <=> ADP + Shikimate 3-phosphate (R02412, EC 2.7.1.71). Catalysed by shikimate kinase / 3-dehydroquinate synthase: aroKB.
6) Shikimate 3-phosphate <=> 5-O-(1-Carboxyvinyl)-3-phosphoshikimate. Phosphoenolpyruvate + Shikimate 3-phosphate <=> Orthophosphate + 5-O-(1-Carboxyvinyl)-3-phosphoshikimate (R03460, EC 2.5.1.19). Catalysed by 3-phosphoshikimate 1-carboxyvinyltransferase: aroA (E7V67_006405).
7) 5-O-(1-Carboxyvinyl)-3-phosphoshikimate <=> Chorismate. 5-O-(1-Carboxyvinyl)-3-phosphoshikimate <=> Chorismate + Orthophosphate (R01714, EC 4.2.3.5). Catalysed by chorismate synthase: aroC (E7V67_012460).

[UDP-MurNAc biosynthesis, Fru-6P => UDP-MurNAc (module M00995, complete in this genome)]
1) D-Fructose 6-phosphate <=> D-Glucosamine 6-phosphate. L-Glutamine + D-Fructose 6-phosphate <=> L-Glutamate + D-Glucosamine 6-phosphate (R00768, EC 2.6.1.16). Catalysed by glutamine---fructose-6-phosphate transaminase (isomerizing): E7V67_005985, glmS (E7V67_027205).
2) D-Glucosamine 6-phosphate <=> alpha-D-Glucosamine 1-phosphate. alpha-D-Glucosamine 1-phosphate <=> D-Glucosamine 6-phosphate (R02060, EC 5.4.2.10). Catalysed by phosphoglucosamine mutase: glmM (E7V67_009305).
3) alpha-D-Glucosamine 1-phosphate <=> N-Acetyl-alpha-D-glucosamine 1-phosphate. Acetyl-CoA + alpha-D-Glucosamine 1-phosphate <=> CoA + N-Acetyl-alpha-D-glucosamine 1-phosphate (R05332, EC 2.3.1.157). Catalysed by bifunctional UDP-N-acetylglucosamine pyrophosphorylase / glucosamine-1-phosphate N-acetyltransferase: glmU (E7V67_027220).
4) N-Acetyl-alpha-D-glucosamine 1-phosphate <=> UDP-N-acetyl-alpha-D-glucosamine. UTP + N-Acetyl-alpha-D-glucosamine 1-phosphate <=> Diphosphate + UDP-N-acetyl-alpha-D-glucosamine (R00416, EC 2.7.7.23). Catalysed by bifunctional UDP-N-acetylglucosamine pyrophosphorylase / glucosamine-1-phosphate N-acetyltransferase: glmU.
5) UDP-N-acetyl-alpha-D-glucosamine <=> UDP-N-acetyl-3-(1-carboxyvinyl)-D-glucosamine. Phosphoenolpyruvate + UDP-N-acetyl-alpha-D-glucosamine <=> UDP-N-acetyl-3-(1-carboxyvinyl)-D-glucosamine + Orthophosphate (R00660, EC 2.5.1.7). Catalysed by UDP-N-acetylglucosamine 1-carboxyvinyltransferase: murA (E7V67_026315).
6) UDP-N-acetyl-3-(1-carboxyvinyl)-D-glucosamine <=> UDP-N-acetylmuramate. UDP-N-acetylmuramate + NAD+ <=> UDP-N-acetyl-3-(1-carboxyvinyl)-D-glucosamine + NADH + H+ (R03191, EC 1.3.1.98). Catalysed by UDP-N-acetylmuramate dehydrogenase: murB (E7V67_007325). Alternatively: UDP-N-acetylmuramate + NADP+ <=> UDP-N-acetyl-3-(1-carboxyvinyl)-D-glucosamine + NADPH + H+ (R03192, EC 1.3.1.98). Catalysed by UDP-N-acetylmuramate dehydrogenase: murB.

[Tryptophan biosynthesis, chorismate => tryptophan (module M00023, complete in this genome)]
1) Chorismate <=> Anthranilate. Chorismate + Ammonia <=> Anthranilate + Pyruvate + H2O (R00985, EC 4.1.3.27). Catalysed by anthranilate synthase component I: trpE (E7V67_023115); anthranilate synthase component II: E7V67_023120. Alternatively: Chorismate + L-Glutamine <=> Anthranilate + Pyruvate + L-Glutamate (R00986, EC 4.1.3.27). Catalysed by anthranilate synthase component I: trpE; anthranilate synthase component II: E7V67_023120.
2) Anthranilate <=> N-(5-Phospho-D-ribosyl)anthranilate. N-(5-Phospho-D-ribosyl)anthranilate + Diphosphate <=> Anthranilate + 5-Phospho-alpha-D-ribose 1-diphosphate (R01073, EC 2.4.2.18). Catalysed by anthranilate phosphoribosyltransferase: trpD (E7V67_023125).
3) N-(5-Phospho-D-ribosyl)anthranilate <=> 1-(2-Carboxyphenylamino)-1-deoxy-D-ribulose 5-phosphate (R03509, EC 5.3.1.24). Catalysed by phosphoribosylanthranilate isomerase: E7V67_019605.
4) 1-(2-Carboxyphenylamino)-1-deoxy-D-ribulose 5-phosphate <=> Indoleglycerol phosphate. 1-(2-Carboxyphenylamino)-1-deoxy-D-ribulose 5-phosphate <=> Indoleglycerol phosphate + CO2 + H2O (R03508, EC 4.1.1.48). Catalysed by indole-3-glycerol phosphate synthase: trpC (E7V67_023135).
5) Indoleglycerol phosphate <=> L-Tryptophan. L-Serine + Indoleglycerol phosphate <=> L-Tryptophan + D-Glyceraldehyde 3-phosphate + H2O (R02722, EC 4.2.1.20). Catalysed by tryptophan synthase alpha chain: trpA (E7V67_019595); tryptophan synthase beta chain: trpB (E7V67_019600).

[Pyrimidine degradation, uracil => beta-alanine, thymine => 3-aminoisobutanoate (module M00046, complete in this genome)]
1) Uracil <=> 5,6-Dihydrouracil. 5,6-Dihydrouracil + NAD+ <=> Uracil + NADH + H+ (R00977, EC 1.3.1.1). Catalysed by dihydropyrimidine dehydrogenase (NAD+) subunit PreT: E7V67_004695; dihydropyrimidine dehydrogenase (NAD+) subunit PreA: preA (E7V67_004700).
2) 5,6-Dihydrouracil <=> 3-Ureidopropionate. 5,6-Dihydrouracil + H2O <=> 3-Ureidopropionate (R02269, EC 3.5.2.2). Catalysed by dihydropyrimidinase: hydA (E7V67_004710).
3) 3-Ureidopropionate <=> beta-Alanine. 3-Ureidopropionate + H2O <=> beta-Alanine + CO2 + Ammonia (R00905, EC 3.5.1.6). Catalysed by beta-ureidopropionase / N-carbamoyl-L-amino-acid hydrolase: E7V67_004715, E7V67_004730.
4) New starting compound: Thymine <=> (R)-5,6-Dihydrothymine. (R)-5,6-Dihydrothymine + NAD+ <=> Thymine + NADH + H+ (R11026, EC 1.3.1.1). Catalysed by dihydropyrimidine dehydrogenase (NAD+) subunit PreT: E7V67_004695; dihydropyrimidine dehydrogenase (NAD+) subunit PreA: preA.
5) (R)-5,6-Dihydrothymine <=> (R)-3-Ureidoisobutyrate. (R)-5,6-Dihydrothymine + H2O <=> (R)-3-Ureidoisobutyrate (R03055, EC 3.5.2.2). Catalysed by dihydropyrimidinase: hydA.
6) (R)-3-Ureidoisobutyrate <=> (R)-3-Amino-2-methylpropanoate. (R)-3-Ureidoisobutyrate + H2O <=> (R)-3-Amino-2-methylpropanoate + CO2 + Ammonia (R04666, EC 3.5.1.6). Catalysed by beta-ureidopropionase / N-carbamoyl-L-amino-acid hydrolase: E7V67_004715, E7V67_004730.

[Glyoxylate cycle (module M00012, complete in this genome)]
1) Acetyl-CoA + Oxaloacetate <=> Citrate. Reaction R00351 (gltA, prpC), as in step 1 of module M00009.
2) Citrate <=> cis-Aconitate. Reaction R01325 (acnA), as in step 2 of module M00009.
3) cis-Aconitate <=> Isocitrate. Reaction R01900 (acnA), as in step 2 of module M00009.
4) Isocitrate <=> Glyoxylate. Isocitrate <=> Succinate + Glyoxylate (R00479, EC 4.1.3.1). Catalysed by isocitrate/methylisocitrate lyase: E7V67_014755, E7V67_017300.
5) Acetyl-CoA + Glyoxylate <=> (S)-Malate. (S)-Malate + CoA <=> Acetyl-CoA + H2O + Glyoxylate (R00472, EC 2.3.3.9). Catalysed by malate synthase: aceB (E7V67_012500).
6) (S)-Malate <=> Oxaloacetate. Reaction R00342 (E7V67_019110), as in step 10 of module M00009.

[Threonine biosynthesis, aspartate => homoserine => threonine (module M00018, complete in this genome)]
1) L-Aspartate <=> 4-Phospho-L-aspartate. ATP + L-Aspartate <=> ADP + 4-Phospho-L-aspartate (R00480, EC 2.7.2.4). Catalysed by aspartate kinase: E7V67_009615.
2) 4-Phospho-L-aspartate <=> L-Aspartate 4-semialdehyde. L-Aspartate 4-semialdehyde + Orthophosphate + NADP+ <=> 4-Phospho-L-aspartate + NADPH + H+ (R02291, EC 1.2.1.11). Catalysed by aspartate-semialdehyde dehydrogenase: asd (E7V67_019625).
3) L-Aspartate 4-semialdehyde <=> L-Homoserine. L-Homoserine + NAD+ <=> L-Aspartate 4-semialdehyde + NADH + H+ (R01773, EC 1.1.1.3). Catalysed by homoserine dehydrogenase: E7V67_019400. Alternatively: L-Homoserine + NADP+ <=> L-Aspartate 4-semialdehyde + NADPH + H+ (R01775, EC 1.1.1.3). Catalysed by homoserine dehydrogenase: E7V67_019400.
4) L-Homoserine <=> O-Phospho-L-homoserine. ATP + L-Homoserine <=> ADP + O-Phospho-L-homoserine (R01771, EC 2.7.1.39). Catalysed by homoserine kinase type II: E7V67_003595.
5) O-Phospho-L-homoserine <=> L-Threonine. O-Phospho-L-homoserine + H2O <=> L-Threonine + Orthophosphate (R01466, EC 4.2.3.1). Catalysed by threonine synthase: thrC (E7V67_013765), thrC (E7V67_014995).

[Lycopene biosynthesis, geranylgeranyl-PP => lycopene (module M00097, complete in this genome)]
1) Geranylgeranyl diphosphate <=> Prephytoene diphosphate. 2 Geranylgeranyl diphosphate <=> Diphosphate + Prephytoene diphosphate (R02065, EC 2.5.1.32). Catalysed by 15-cis-phytoene synthase: hpnD (E7V67_013725), crtB (E7V67_025145).
2) Prephytoene diphosphate <=> 15-cis-Phytoene. Prephytoene diphosphate <=> Diphosphate + 15-cis-Phytoene (R04218, EC 2.5.1.32). Catalysed by 15-cis-phytoene synthase: hpnD, crtB.
3) 15-cis-Phytoene <=> 15,9'-dicis-Phytofluene. Reaction R09653. No gene is listed for this step.
4) 15,9'-dicis-Phytofluene <=> 9,15,9'-tricis-zeta-Carotene. Reaction R09654. No gene is listed for this step.
5) 9,15,9'-tricis-zeta-Carotene <=> 9,9'-dicis-zeta-Carotene. Reaction R09655. No gene is listed for this step.
6) 9,9'-dicis-zeta-Carotene <=> 7,9,9'-tricis-Neurosporene. Reaction R09656. No gene is listed for this step.
7) 7,9,9'-tricis-Neurosporene <=> 7,9,7',9'-tetracis-Lycopene. Reaction R09658. No gene is listed for this step.
8) 7,9,7',9'-tetracis-Lycopene <=> Lycopene. Reaction R07512. No gene is listed for this step.
9) From the product of step 2: 15-cis-Phytoene <=> all-trans-Phytofluene. 15-cis-Phytoene + Acceptor <=> all-trans-Phytofluene + Reduced acceptor (R09692, EC 1.3.99.28, 1.3.99.29, 1.3.99.31). Catalysed by phytoene desaturase: E7V67_025150.
10) all-trans-Phytofluene <=> all-trans-zeta-Carotene. all-trans-Phytofluene + Acceptor <=> all-trans-zeta-Carotene + Reduced acceptor (R04787, EC 1.3.99.28, 1.3.99.29, 1.3.99.31). Catalysed by phytoene desaturase: E7V67_025150.
11) all-trans-zeta-Carotene <=> all-trans-Neurosporene. all-trans-zeta-Carotene + Reduced acceptor + Oxygen <=> all-trans-Neurosporene + 2 H2O + Acceptor (R04798, EC 1.3.99.26, 1.3.99.28, 1.3.99.31). Catalysed by phytoene desaturase: E7V67_025150.
12) all-trans-Neurosporene <=> Lycopene. all-trans-Neurosporene + Reduced acceptor + Oxygen <=> Lycopene + Acceptor + 2 H2O (R04800, EC 1.3.99.26, 1.3.99.31). Catalysed by phytoene desaturase: E7V67_025150.

[Pyrimidine deoxyribonucleotide biosynthesis, UDP => dTTP (module M00938, complete in this genome)]
1) UDP <=> dUDP. Reaction R02018 (E7V67_002655, E7V67_002660), as in step 7 of module M00053.
2) dUDP <=> dUTP. Reaction R02331 (ndk), as in step 8 of module M00053.
3) dUTP <=> dUMP. dUTP + H2O <=> dUMP + Diphosphate (R02100, EC 3.6.1.23). Catalysed by dUTP diphosphatase: dut (E7V67_020855).
4) dUMP <=> dTMP. dUMP + 5,10-Methylenetetrahydrofolate <=> Dihydrofolate + dTMP (R02101, EC 2.1.1.45). Catalysed by thymidylate synthase: E7V67_012390.
5) dTMP <=> dTDP. ATP + dTMP <=> ADP + dTDP (R02094, EC 2.7.4.9). Catalysed by dTMP kinase: tmk (E7V67_012950).
6) dTDP <=> dTTP. ATP + dTDP <=> ADP + dTTP (R02093, EC 2.7.4.6). Catalysed by nucleoside-diphosphate kinase: ndk.

[Adenine ribonucleotide degradation, AMP => Urate (module M00958, complete in this genome)]
1) AMP <=> IMP. Reaction R00181. No gene is listed for this step.
2) IMP <=> Inosine. IMP + H2O <=> Inosine + Orthophosphate (R01126, EC 3.1.3.5). Catalysed by 5'-nucleotidase: E7V67_004520; 5'/3'-nucleotidase: surE (E7V67_018980).
3) From the substrate of step 1: AMP <=> Adenosine. AMP + H2O <=> Adenosine + Orthophosphate (R00183, EC 3.1.3.5). Catalysed by 5'-nucleotidase: E7V67_004520; 5'/3'-nucleotidase: surE.
4) Adenosine <=> Inosine. Adenosine + H2O <=> Inosine + Ammonia (R01560, EC 3.5.4.4). Catalysed by adenosine deaminase: E7V67_004510; purine-nucleoside/S-methyl-5'-thioadenosine phosphorylase / adenosine deaminase: pgeF (E7V67_012040).
5) Inosine <=> Hypoxanthine. Inosine + Orthophosphate <=> Hypoxanthine + alpha-D-Ribose 1-phosphate (R01863, EC 2.4.2.1). Catalysed by purine-nucleoside phosphorylase: xapA (E7V67_004605); purine-nucleoside/S-methyl-5'-thioadenosine phosphorylase / adenosine deaminase: pgeF.
6) Hypoxanthine <=> Xanthine. Hypoxanthine + NAD+ + H2O <=> Xanthine + NADH + H+ (R01768, EC 1.17.1.4). Catalysed by xanthine dehydrogenase YagR molybdenum-binding subunit: E7V67_011705, paoC (E7V67_022220); xanthine dehydrogenase YagS FAD-binding subunit: E7V67_011700, E7V67_022195, E7V67_022225; xanthine dehydrogenase small subunit: xdhA (E7V67_004490); xanthine dehydrogenase large subunit: xdhB (E7V67_004495); xanthine dehydrogenase YagT iron-sulfur-binding subunit: E7V67_011695, E7V67_022190, paoA (E7V67_022230).
7) Xanthine <=> Urate. Xanthine + NAD+ + H2O <=> Urate + NADH + H+ (R02103, EC 1.17.1.4). Catalysed by xanthine dehydrogenase YagR molybdenum-binding subunit: E7V67_011705, paoC; xanthine dehydrogenase YagS FAD-binding subunit: E7V67_011700, E7V67_022195, E7V67_022225; xanthine dehydrogenase small subunit: xdhA; xanthine dehydrogenase large subunit: xdhB; xanthine dehydrogenase YagT iron-sulfur-binding subunit: E7V67_011695, E7V67_022190, paoA.

[Guanine ribonucleotide biosynthesis, IMP => GDP,GTP (module M00050, complete in this genome)]
1) IMP <=> Xanthosine 5'-phosphate. IMP + NAD+ + H2O <=> Xanthosine 5'-phosphate + NADH + H+ (R01130, EC 1.1.1.205). Catalysed by IMP dehydrogenase: guaB (E7V67_015090).
2) Xanthosine 5'-phosphate <=> GMP. ATP + Xanthosine 5'-phosphate + Ammonia <=> AMP + Diphosphate + GMP (R01230, EC 6.3.5.2). Catalysed by GMP synthase (glutamine-hydrolysing): guaA (E7V67_015085). Alternatively: ATP + Xanthosine 5'-phosphate + L-Glutamine + H2O <=> AMP + Diphosphate + GMP + L-Glutamate (R01231, EC 6.3.5.2). Catalysed by GMP synthase (glutamine-hydrolysing): guaA.
3) GMP <=> GDP. ATP + GMP <=> ADP + GDP (R00332, EC 2.7.4.8). Catalysed by guanylate kinase: gmk (E7V67_020415).
4) GDP <=> GTP. ATP + GDP <=> ADP + GTP (R00330, EC 2.7.4.6). Catalysed by nucleoside-diphosphate kinase: ndk.

[Pyrimidine ribonucleotide biosynthesis, UMP => UDP/UTP,CDP/CTP (module M00052, complete in this genome)]
1) UMP <=> UDP. ATP + UMP <=> ADP + UDP (R00158, EC 2.7.4.22). Catalysed by uridylate kinase: pyrH (E7V67_015420).
2) UDP <=> UTP. ATP + UDP <=> ADP + UTP (R00156, EC 2.7.4.6). Catalysed by nucleoside-diphosphate kinase: ndk.
3) UTP <=> CTP. ATP + UTP + Ammonia <=> ADP + Orthophosphate + CTP (R00571, EC 6.3.4.2). Catalysed by CTP synthase: E7V67_020015. Alternatively: ATP + UTP + L-Glutamine + H2O <=> ADP + Orthophosphate + CTP + L-Glutamate (R00573, EC 6.3.4.2). Catalysed by CTP synthase: E7V67_020015.
4) CTP <=> CDP. ATP + CDP <=> ADP + CTP (R00570, EC 2.7.4.6). Catalysed by nucleoside-diphosphate kinase: ndk.

[Tyrosine degradation, tyrosine => homogentisate (module M00044, complete in this genome)]
1) L-Tyrosine <=> 3-(4-Hydroxyphenyl)pyruvate. L-Tyrosine + 2-Oxoglutarate <=> 3-(4-Hydroxyphenyl)pyruvate + L-Glutamate (R00734, EC 2.6.1.57, 2.6.1.9). Catalysed by histidinol-phosphate aminotransferase: hisC; aromatic-amino-acid transaminase: E7V67_018835.
2) 3-(4-Hydroxyphenyl)pyruvate <=> Homogentisate. 3-(4-Hydroxyphenyl)pyruvate + Oxygen <=> Homogentisate + CO2 (R02521, EC 1.13.11.27). Catalysed by 4-hydroxyphenylpyruvate dioxygenase: hppD (E7V67_024855).
3) Homogentisate <=> 4-Maleylacetoacetate. Homogentisate + Oxygen <=> 4-Maleylacetoacetate (R02519, EC 1.13.11.5). Catalysed by homogentisate 1,2-dioxygenase: hmgA (E7V67_014505).
4) 4-Maleylacetoacetate <=> 4-Fumarylacetoacetate (R03181, EC 5.2.1.2). Catalysed by maleylacetoacetate isomerase: maiA (E7V67_018595).
5) 4-Fumarylacetoacetate <=> Acetoacetate + Fumarate. Acetoacetate + Fumarate <=> 4-Fumarylacetoacetate + H2O (R01364, EC 3.7.1.2). Catalysed by fumarylacetoacetate (FAA) hydrolase: E7V67_018600, E7V67_020710.

[Histidine degradation, histidine => N-formiminoglutamate => glutamate (module M00045, complete in this genome)]
1) L-Histidine <=> Urocanate. L-Histidine <=> Urocanate + Ammonia (R01168, EC 4.3.1.3). Catalysed by histidine ammonia-lyase: hutH (E7V67_002100), E7V67_004305.
2) Urocanate <=> 4-Imidazolone-5-propanoate. 4-Imidazolone-5-propanoate <=> Urocanate + H2O (R02914, EC 4.2.1.49). Catalysed by urocanate hydratase: hutU (E7V67_002095).
3) 4-Imidazolone-5-propanoate <=> N-Formimino-L-glutamate. 4-Imidazolone-5-propanoate + H2O <=> N-Formimino-L-glutamate (R02288, EC 3.5.2.7). Catalysed by imidazolonepropionase: hutI (E7V67_002120).
4) N-Formimino-L-glutamate <=> N-Formyl-L-glutamate. N-Formimino-L-glutamate + H2O <=> N-Formyl-L-glutamate + Ammonia (R02286, EC 3.5.3.13). Catalysed by formimidoylglutamate deiminase: E7V67_002110.
